universal_model_io (krotlkpt/D_glgC_FBA): Cell Envelope Biosynthesis, O antigen Biosynthesis
Organism: an organism or community that the file does not name
11 reactions.
The model file names no subsystems; reactions are grouped by the subsystem or pathway that their identifiers have in BiGG, VMH, KEGG or MetaCyc, so a group may be only a fragment of its pathway.

reaction | equation | compartment | EC | gene rule | PMID
UACGAMDH2: UDP D GlcNAc 4 6 dehydratase | UDP-N-acetyl-D-glucosamine -> H2O + UDP 2 acetamido 2 6 dideoxy D xylo 4 hexulose | cytosol | - | - | -
UKQUIVORx: UDP 2 acetamido 2 6 dideoxy D xylo 4 hexulose | H+ + Nicotinamide adenine dinucleotide - reduced + UDP 2 acetamido 2 6 dideoxy D xylo 4 hexulose -> Nicotinamide adenine dinucleotide + UDP 2 acetamido 2 deoxy D quinovose | cytosol | - | - | -
UQUIVOT: UDP 2 acetamido 2 deoxy D quinovoseundecaprenylphosphate transferase | Undecaprenyl phosphate + UDP 2 acetamido 2 deoxy D quinovose -> UMP C9H11N2O9P + Undecaprenyl diphospho 2 acetamido 2 deoxy D quinovose | cytosol | - | - | -
OSKTpp: O specific antigen  B band  Pputida transport via flipase | Undecaprenyl diphospho 2 acetamido 2 deoxy D quinovose [cytosol] -> Undecaprenyl diphospho 2 acetamido 2 deoxy D quinovose [compartment p] | several | - | - | -
PLPSLpp: Pseudomonas LPS O antigen ligase  periplasm | Lipopolysaccharide core Pputida + Undecaprenyl diphospho 2 acetamido 2 deoxy D quinovose -> H+ + Lipopolysacharide LPS from P putida KT2440 + Undecaprenyl diphosphate | compartment p | - | - | -
PLPSabctex: P putida exopolysacharide LPS   transport via ABC system  periplasm to extracellular | ATP C10H12N5O13P3 [cytosol] + H2O [cytosol] + Lipopolysacharide LPS from P putida KT2440 [compartment p] -> ADP C10H12N5O10P2 [cytosol] + H+ [cytosol] + Lipopolysacharide LPS from P putida KT2440 [extracellular space] + Phosphate [cytosol] | several | - | - | -
OSKTabcpp: O specific antigen  B band  Pputida transport via ABC system  periplasm | ATP C10H12N5O13P3 [cytosol] + H2O [cytosol] + Undecaprenyl diphospho 2 acetamido 2 deoxy D quinovose [cytosol] -> ADP C10H12N5O10P2 [cytosol] + H+ [cytosol] + Phosphate [cytosol] + Undecaprenyl diphospho 2 acetamido 2 deoxy D quinovose [compartment p] | several | - | - | -
UKQUIVORy: UDP 2 acetamido 2 6 dideoxy D xylo 4 hexulose | H+ + Nicotinamide adenine dinucleotide phosphate - reduced + UDP 2 acetamido 2 6 dideoxy D xylo 4 hexulose -> Nicotinamide adenine dinucleotide phosphate + UDP 2 acetamido 2 deoxy D quinovose | cytosol | - | - | -
UDCPGT_1: Undecaprenol phosphate galactosephosphotransferase | Undecaprenyl phosphate + UDPgalactose -> Undecaprenyl diphosphate galactose + UMP C9H11N2O9P | cytosol | - | - | -
RHMNT1: Alpha D rhamnosyltransferase  WbpZ  Pseudomonas specific | GDP D rhamnose + Undecaprenyl diphospho N-acetyl-glucosamine -> GMP C10H12N5O8P + Rhamnosyl alpha 1 3 N acetyl glucosamine undecaprenyl diphosphate | cytosol | - | - | -
RHMNT2: Alpha D rhamnosyltransferase  WbpY  Pseudomonas specific | 2 GDP D rhamnose + Rhamnosyl alpha 1 3 N acetyl glucosamine undecaprenyl diphosphate -> 3n Rhamnosyl alfa 1 3 N acetyl glucosamine undecaprenyl diphosphate + 2 GMP C10H12N5O8P | cytosol | - | - | -